bin_6.draft (msysbio/microbetag): Reactions with no subsystem (part 1 of 2)
Organism: an organism or community that the file does not name
244 reactions and 223 genes.

- ATP + CoA + fa6 => PPi + AMP + fa6coa in the cytosol. FACOAL160(ISO) (EC 6.2.1.3), encoded by bin_6.peg.1760 or bin_6.peg.1444.
- CoA + Myristoyl-ACP <=> Myristoyl-CoA + ACP in the cytosol. [Acyl-carrier-protein] acetyltransferase, encoded by bin_6.peg.3914.
- CoA + H+ + Octodecanoyl-ACP <=> strcoa + ACP in the cytosol. stearyl-ACP:[acyl-carrier-protein] transferase (EC 2.3.1.3), encoded by bin_6.peg.3914.
- ATP + ACP + hexadecenoate => PPi + AMP + 2 H+ + Hexadecenoyl-ACP in the cytosol. acyl-[acyl-carrier-protein] synthetase  (n-C16:1) (EC 6.2.1.20), encoded by bin_6.peg.3912.
- ATP + ddca + ACP => PPi + AMP + H+ + Dodecanoyl-ACP in the cytosol. laurate-[acyl-carrier-protein] ligase (EC 6.2.1.20), encoded by bin_6.peg.3912.
- Glycerol-3-phosphate + Dodecanoyl-ACP => ACP + 1-dodecanoyl-sn-glycerol 3-phosphate in the cytosol. glycerol-3-phosphate acyltransferase (C12:0) (EC 2.3.1.15), encoded by bin_6.peg.3912.
- ATP + ACP + tetradecenoate => PPi + AMP + 2 H+ + Tetradecenoyl-ACP in the cytosol. acyl-[acyl-carrier-protein] synthetase  (n-C14:1) (EC 6.2.1.20), encoded by bin_6.peg.3912.
- 2 H+ + Glycerol-3-phosphate + Tetradecenoyl-ACP => ACP + 1-tetradec-7-enoyl-sn-glycerol 3-phosphate in the cytosol. glycerol-3-phosphate acyltransferase (C14:1) (EC 2.3.1.15), encoded by bin_6.peg.3912.
- 0.00280458 CoA + 0.00280458 ACP + 0.00280458 NAD + 0.00280458 NADP + 0.00280458 K+ + 0.00280458 Mg + 0.00280458 fe3 + 0.00280458 Ca2+ + 0.00280458 Cl- + 0.00280458 Co2+ + 0.00280458 Cu2+ + 0.00280458 FAD + 0.00280458 Fe2+ + 0.00280458 Mn2+ + 0.00280458 Sulfate + 0.00280458 Zn2+ + 0.00280458 Pyridoxal phosphate + 0.00280458 Riboflavin + 0.00280458 S-Adenosyl-L-methionine + 0.00280458 10-Formyltetrahydrofolate + 0.00280458 Tetrahydrofolate + 0.00280458 5-Methyltetrahydrofolate + 0.00280458 GSH + 0.00280458 Heme + 0.00280458 Siroheme + 0.00280458 Spermidine + 0.00280458 Putrescine + 0.00280458 TPP + 0.00280458 Ubiquinone-8 + 0.00280458 2-Demethylmenaquinone 8 + 0.00280458 Menaquinone 8 + 0.00280458 Calomide + 0.00280458 BIOT + 0.00280458 UDP-N-acetylglucosamine + 0.00280458 FMN + 0.0311018 Stearoylcardiolipin (B. subtilis) + 0.0311018 Phosphatidylglycerol dioctadecanoyl + 0.0311018 phosphatidylethanolamine dioctadecanoyl + 0.0250024 core oligosaccharide lipid A + 0.0250024 Bactoprenyl diphosphate + 0.0250024 Peptidoglycan polymer (n subunits) + 0.218776 L-Glutamate + 35.5467 H2O + 0.509142 Glycine + 0.427324 L-Alanine + 0.285031 L-Lysine + 0.200544 L-Aspartate + 0.246345 L-Arginine + 0.218776 L-Glutamine + 0.1792 L-Serine + 0.127619 L-Methionine + 0.0471346 L-Tryptophan + 0.154299 L-Phenylalanine + 0.120504 L-Tyrosine + 0.0760378 L-Cysteine + 0.374853 L-Leucine + 0.0791505 L-Histidine + 0.184092 L-Proline + 0.200544 L-Asparagine + 0.351731 L-Valine + 0.210772 L-Threonine + 0.241453 L-Isoleucine + 0.0160158 dATP + 0.0160158 dGTP + 0.0160158 dCTP + 0.0160158 TTP + 40.1101 ATP + 0.135368 GTP + 0.0840795 CTP + 0.0908058 UTP + Protein biosynthesis + DNA replication + RNA transcription => 0.00280458 apo-ACP + 39.9972 Phosphate + 0.00280458 Dimethylbenzimidazole + 0.00280458 Cobinamide + 0.0250024 Peptidoglycan polymer (n-1 subunits) + 0.48446 PPi + 40 ADP + 40 H+ + Biomass in the cytosol. GramNegativeBiomass, no gene assigned.
- Undecaprenyl-diphospho-N-acetylmuramoyl--N-acetylglucosamine-L-ala-D-glu-meso-2-6-diaminopimeloyl-D-ala-D-ala + Peptidoglycan polymer (n-1 subunits) <=> Bactoprenyl diphosphate + Peptidoglycan polymer (n subunits) in the cytosol. Peptidoglycan subunit synthesis, encoded by bin_6.peg.4966 or bin_6.peg.259 or bin_6.peg.2024 or bin_6.peg.4171.
- H2O + 1-tetradec-7-enoyl-sn-glycerol 3-phosphate => 2 H+ + Glycerol-3-phosphate + tetradecenoate in the cytosol. Lysophospholipase L1 (2-acylglycerophosphotidate, n-C14:1) (periplasm) (EC 3.1.1.5), encoded by bin_6.peg.1737.
- Glycerol-3-phosphate + CDP-1,2-diisopentadecanoylglycerol <=> CMP + Diisopentadecanoylphosphatidylglycerophosphate in the cytosol. isopentadecanoyl-CDPdiacylglycerol:sn-glycerol-3-phosphate 3-phosphatidyltransferase (EC 2.7.8.5), encoded by bin_6.peg.1181.
- H2O + 2-dodecanoyl-sn-glycerol 3-phosphate <=> 2 H+ + Glycerol-3-phosphate + ddca in the cytosol. Lysophospholipase L2 (2-acylglycerophosphotidate, n-C12:0) (EC 3.1.1.5), encoded by bin_6.peg.1737.
- H2O + 1-dodecanoyl-sn-glycerol 3-phosphate <=> H+ + Glycerol-3-phosphate + ddca in the cytosol. Lysophospholipase L1 (2-acylglycerophosphotidate, n-C12:0) (periplasm) (EC 3.1.1.5), encoded by bin_6.peg.1737.
- H2O + 2-octadec-11-enoyl-sn-glycerol 3-phosphate <=> 2 H+ + Glycerol-3-phosphate + octadecenoate in the cytosol. Lysophospholipase L2 (2-acylglycerophosphotidate, n-C18:1) (EC 3.1.1.5), encoded by bin_6.peg.1737.
- H2O + 1-octadec-11-enoyl-sn-glycerol 3-phosphate <=> 2 H+ + Glycerol-3-phosphate + octadecenoate in the cytosol. Lysophospholipase L1 (2-acylglycerophosphotidate, n-C18:1) (periplasm) (EC 3.1.1.5), encoded by bin_6.peg.1737.
- Glycerol-3-phosphate + CDP-1,2-dianteisopentadecanoylglycerol <=> CMP + Dianteisopentadecanoylphosphatidylglycerophosphate in the cytosol. anteisopentadecanoyl-CDPdiacylglycerol:sn-glycerol-3-phosphate 3-phosphatidyltransferase (EC 2.7.8.5), encoded by bin_6.peg.1181.
- H2O + 1-hexadecanoyl-sn-glycerol 3-phosphate <=> 2 H+ + Glycerol-3-phosphate + Palmitate in the cytosol. Lysophospholipase L1 (2-acylglycerophosphotidate, n-C16:0) (periplasm) (EC 3.1.1.5), encoded by bin_6.peg.1737.
- Glycerol-3-phosphate + CDP-1,2-dihexadecanoylglycerol <=> CMP + Phosphatidylglycerophosphate dihexadecanoyl in the cytosol. Phosphatidylglycerol synthase (n-C16:0) (EC 2.7.8.5), encoded by bin_6.peg.1181.
- Glycerol-3-phosphate + CDP-1,2-dioctadec-11-enoylglycerol <=> CMP + Phosphatidylglycerophosphate dioctadec-11-enoyl in the cytosol. Phosphatidylglycerol synthase (n-C18:1) (EC 2.7.8.5), encoded by bin_6.peg.1181.
- H2O + 2-octadecanoyl-sn-glycerol 3-phosphate <=> 2 H+ + Glycerol-3-phosphate + ocdca in the cytosol. Lysophospholipase L2 (2-acylglycerophosphotidate, n-C18:0) (EC 3.1.1.5), encoded by bin_6.peg.1737.
- H2O + 1-octadecanoyl-sn-glycerol 3-phosphate <=> H+ + Glycerol-3-phosphate + ocdca in the cytosol. Lysophospholipase L1 (2-acylglycerophosphotidate, n-C18:0) (periplasm) (EC 3.1.1.5), encoded by bin_6.peg.1737.
- Glycerol-3-phosphate + CDP-1,2-diisohexadecanoylglycerol <=> CMP + Diisohexadecanoylphosphatidylglycerophosphate in the cytosol. isohexadecanoyl-CDPdiacylglycerol:sn-glycerol-3-phosphate 3-phosphatidyltransferase (EC 2.7.8.5), encoded by bin_6.peg.1181.
- H2O + 2-hexadec-9-enoyl-sn-glycerol 3-phosphate <=> 2 H+ + Glycerol-3-phosphate + hexadecenoate in the cytosol. Lysophospholipase L2 (2-acylglycerophosphotidate, n-C16:1) (EC 3.1.1.5), encoded by bin_6.peg.1737.
- Glycerol-3-phosphate + Menaquinone 8 => Glycerone-phosphate + Menaquinol 8 in the cytosol. glycerol-3-phosphate dehydrogenase (menaquinone-8) (EC 1.1.99.5), encoded by bin_6.peg.4388.
- H2O + Glycerone-phosphate => Phosphate + Glycerone in the cytosol. Glycerone phosphate phosphohydrolase (alkaline optimum) (EC 3.1.3.1, 3.1.3.2), encoded by bin_6.peg.915.
- Fumarate + Menaquinol 8 <=> Succinate + Menaquinone 8 in the cytosol. fumarate reductase (EC 1.3.99.1), encoded by bin_6.peg.5628.
- Fumarate + 2-Demethylmenaquinol 8 <=> Succinate + 2-Demethylmenaquinone 8 in the cytosol. fumarate reductase (EC 1.3.99.1), encoded by bin_6.peg.5628.
- NADH + H+ + 2-Demethylmenaquinone 8 => NAD + 2-Demethylmenaquinol 8 in the cytosol. quinone reductase (EC 1.6.5.2, 1.6.5.3), encoded by bin_6.peg.4654 or bin_6.peg.4082.
- NADH + H+ + Menaquinone 8 => NAD + Menaquinol 8 in the cytosol. NADH dehydrogenase (menaquinone-8 & 0 protons) (EC 1.6.5.3), encoded by bin_6.peg.4654 or bin_6.peg.4082.
- S-Dihydroorotate + Menaquinone 8 => Orotate + Menaquinol 8 in the cytosol. dihydroorotic acid (menaquinone-8) (EC 1.3.3.1), encoded by bin_6.peg.4624.
- L-Lactate + Menaquinone 8 => Pyruvate + Menaquinol 8 in the cytosol. L-Lactate dehydrogenase (menaquinone) (EC 1.1.2.3), encoded by bin_6.peg.3142 or bin_6.peg.1687 or bin_6.peg.3476.
- Pyruvate + UTP => UDP + Phosphoenolpyruvate + H+ in the cytosol. UTP:pyruvate 2-O-phosphotransferase (EC 2.7.1.40), encoded by bin_6.peg.1773.
- Pyruvate + CTP => Phosphoenolpyruvate + H+ + CDP in the cytosol. CTP:pyruvate 2-O-phosphotransferase (EC 2.7.1.40), encoded by bin_6.peg.1773.
- Glycerol-3-phosphate + CDP-1,2-dioctadecanoylglycerol <=> CMP + Phosphatidylglycerophosphate dioctadecanoyl in the cytosol. Phosphatidylglycerol synthase (n-C18:0) (EC 2.7.8.5), encoded by bin_6.peg.1181.
- H2O + 2-hexadecanoyl-sn-glycerol 3-phosphate <=> 2 H+ + Glycerol-3-phosphate + Palmitate in the cytosol. Lysophospholipase L2 (2-acylglycerophosphotidate, n-C16:0) (EC 3.1.1.5), encoded by bin_6.peg.1737.
- Glycerol-3-phosphate + CDP-1,2-ditetradec-7-enoylglycerol <=> CMP + Phosphatidylglycerophosphate ditetradec-7-enoyl in the cytosol. Phosphatidylglycerol synthase (n-C14:1) (EC 2.7.8.5), encoded by bin_6.peg.1181.
- H2O + 2-tetradecanoyl-sn-glycerol 3-phosphate <=> 2 H+ + Glycerol-3-phosphate + Myristic acid in the cytosol. Lysophospholipase L2 (2-acylglycerophosphotidate, n-C14:0) (EC 3.1.1.5), encoded by bin_6.peg.1737.
- H2O + Glycerophosphoserine <=> L-Serine + H+ + Glycerol-3-phosphate in the cytosol. Glycerophosphodiester phosphodiesterase (Glycerophosphoserine) (EC 3.1.4.46), encoded by bin_6.peg.289 or bin_6.peg.112 or bin_6.peg.698.
- L-Serine + Homocysteine <=> H2O + Cystathionine in the cytosol. L-Serine hydro-lyase (adding homocysteine) (EC 4.2.1.22), encoded by bin_6.peg.5324.
- H2O + Cystathionine => NH3 + Pyruvate + Homocysteine in the cytosol. Cystathionine L-homocysteine-lyase (deaminating) (EC 4.4.1.8), encoded by bin_6.peg.5316.
- Glycerol-3-phosphate + CDP-1,2-dianteisoheptadecanoylglycerol <=> CMP + Dianteisoheptadecanoylphosphatidylglycerophosphate in the cytosol. anteisoheptadecanoyl-CDPdiacylglycerol:sn-glycerol-3-phosphate 3-phosphatidyltransferase (EC 2.7.8.5), encoded by bin_6.peg.1181.
- Glycerol-3-phosphate + CDP-1,2-ditetradecanoylglycerol <=> CMP + Phosphatidylglycerophosphate ditetradecanoyl in the cytosol. Phosphatidylglycerol synthase (n-C14:0) (EC 2.7.8.5), encoded by bin_6.peg.1181.
- Glycerol-3-phosphate + CDP-1,2-diisoheptadecanoylglycerol <=> CMP + Diisoheptadecanoylphosphatidylglycerophosphate in the cytosol. isoheptadecanoyl-CDPdiacylglycerol:sn-glycerol-3-phosphate 3-phosphatidyltransferase (EC 2.7.8.5), encoded by bin_6.peg.1181.
- 2 H+ + Glycerol-3-phosphate + Palmitoyl-ACP => ACP + 1-hexadecanoyl-sn-glycerol 3-phosphate in the cytosol. glycerol-3-phosphate acyltransferase (C16:0) (EC 2.3.1.15), encoded by bin_6.peg.3912.
- H2O + 1-hexadec-9-enoyl-sn-glycerol 3-phosphate <=> 2 H+ + Glycerol-3-phosphate + hexadecenoate in the cytosol. Lysophospholipase L1 (2-acylglycerophosphotidate, n-C16:1) (periplasm) (EC 3.1.1.5), encoded by bin_6.peg.1737.
- Glycerol-3-phosphate + CDP-1,2-diisotetradecanoylglycerol <=> CMP + Diisotetradecanoylphosphatidylglycerophosphate in the cytosol. isotetradecanoyl-CDPdiacylglycerol:sn-glycerol-3-phosphate 3-phosphatidyltransferase (EC 2.7.8.5), encoded by bin_6.peg.1181.
- H2O + 1-tetradecanoyl-sn-glycerol 3-phosphate <=> H+ + Glycerol-3-phosphate + Myristic acid in the cytosol. Lysophospholipase L1 (2-acylglycerophosphotidate, n-C14:0) (periplasm) (EC 3.1.1.5), encoded by bin_6.peg.1737.
- Glycerol-3-phosphate + CDP-1,2-didodecanoylglycerol <=> CMP + Phosphatidylglycerophosphate didodecanoyl in the cytosol. Phosphatidylglycerol synthase (n-C12:0) (EC 2.7.8.5), encoded by bin_6.peg.1181.
- Glycerol-3-phosphate + CDP-1,2-dihexadec-9-enoylglycerol <=> CMP + Phosphatidylglycerophosphate dihexadec-9-enoyl in the cytosol. Phosphatidylglycerol synthase (n-C16:1) (EC 2.7.8.5), encoded by bin_6.peg.1181.
- H2O + 2-Acyl-sn-glycero-3-phosphoethanolamine tetradecanoyl <=> H+ + Glycerophosphoethanolamine + Myristic acid in the cytosol. Lysophospholipase L2 (2-acylglycerophosphoethanolamine, n-C14:0) (EC 3.1.1.5), encoded by bin_6.peg.1737.
- H2O + 1-Acyl-sn-glycero-3-phosphoethanolamine hexadec-9-enoyl <=> H+ + Glycerophosphoethanolamine + hexadecenoate in the cytosol. Lysophospholipase L1 (2-acylglycerophosphoethanolamine, n-C16:1) (periplasm) (EC 3.1.1.5), encoded by bin_6.peg.1737.
- H2O + 2-Acyl-sn-glycero-3-phosphoethanolamine dodecanoyl <=> H+ + Glycerophosphoethanolamine + ddca in the cytosol. Lysophospholipase L2 (2-acylglycerophosphoethanolamine, n-C12:0) (EC 3.1.1.5), encoded by bin_6.peg.1737.
- H2O + L-2-Lysophosphatidylethanolamine <=> H+ + Glycerophosphoethanolamine + octadecenoate in the cytosol. Lysophospholipase L1 (2-acylglycerophosphoethanolamine, n-C18:1) (periplasm) (EC 3.1.1.5), encoded by bin_6.peg.1737.
- H2O + 2-Acyl-sn-glycero-3-phosphoethanolamine (n-C16:0) <=> H+ + Palmitate + Glycerophosphoethanolamine in the cytosol. Lysophospholipase L2 (2-acylglycerophosphoethanolamine, n-C16:0) (EC 3.1.1.5), encoded by bin_6.peg.1737.
- H2O + 1-Acyl-sn-glycero-3-phosphoglycerol hexadecanoyl <=> H+ + Palmitate + Glycerophosphoglycerol in the cytosol. Lysophospholipase L1 (2-acylglycerophosphoglycerol, n-C16:0) (periplasm) (EC 3.1.1.5), encoded by bin_6.peg.1737.
- H2O + 2-Acyl-sn-glycero-3-phosphoglycerol hexadecanoyl <=> H+ + Palmitate + Glycerophosphoglycerol in the cytosol. Lysophospholipase L2 (2-acylglycerophosphoglycerol, n-C16:0) (EC 3.1.1.5), encoded by bin_6.peg.1737.
- H2O + 1-Acyl-sn-glycero-3-phosphoethanolamine hexadecanoyl <=> H+ + Palmitate + Glycerophosphoethanolamine in the cytosol. Lysophospholipase L1 (2-acylglycerophosphoethanolamine, n-C16:0) (periplasm) (EC 3.1.1.5), encoded by bin_6.peg.1737.
- H2O + 2-Acyl-sn-glycero-3-phosphoethanolamine octadec-11-enoyl <=> H+ + Glycerophosphoethanolamine + octadecenoate in the cytosol. Lysophospholipase L2 (2-acylglycerophosphoethanolamine, n-C18:1) (EC 3.1.1.5), encoded by bin_6.peg.1737.
- H2O + 2-Acyl-sn-glycero-3-phosphoethanolamine (n-C18:0) <=> H+ + Glycerophosphoethanolamine + ocdca in the cytosol. Lysophospholipase L2 (2-acylglycerophosphoethanolamine, n-C18:0) (EC 3.1.1.5), encoded by bin_6.peg.1737.
- H2O + 1-Acyl-sn-glycero-3-phosphoethanolamine tetradecanoyl <=> H+ + Glycerophosphoethanolamine + Myristic acid in the cytosol. Lysophospholipase L1 (2-acylglycerophosphoethanolamine, n-C14:0) (periplasm) (EC 3.1.1.5), encoded by bin_6.peg.1737.
- H2O + 1-Acyl-sn-glycero-3-phosphoethanolamine dodecanoyl <=> H+ + Glycerophosphoethanolamine + ddca in the cytosol. Lysophospholipase L1 (2-acylglycerophosphoethanolamine, n-C12:0) (periplasm) (EC 3.1.1.5), encoded by bin_6.peg.1737.
- H2O + 1-Acyl-sn-glycero-3-phosphoethanolamine tetradec-7-enoyl <=> H+ + Glycerophosphoethanolamine + tetradecenoate in the cytosol. Lysophospholipase L1 (2-acylglycerophosphoethanolamine, n-C14:1) (periplasm) (EC 3.1.1.5), encoded by bin_6.peg.1737.
- H2O + 2-Acyl-sn-glycero-3-phosphoethanolamine hexadec-9-enoyl <=> H+ + Glycerophosphoethanolamine + hexadecenoate in the cytosol. Lysophospholipase L2 (2-acylglycerophosphoethanolamine, n-C16:1) (EC 3.1.1.5), encoded by bin_6.peg.1737.
- H2O + 1-Acyl-sn-glycero-3-phosphoglycerol hexadec-9-enoyl <=> H+ + Glycerophosphoglycerol + hexadecenoate in the cytosol. Lysophospholipase L1 (2-acylglycerophosphoglycerol, n-C16:1) (periplasm) (EC 3.1.1.5), encoded by bin_6.peg.1737.
- H2O + Glycerophosphoglycerol => H+ + Glycerol-3-phosphate + Glycerol in the cytosol. Glycerophosphodiester phosphodiesterase (Glycerophosphoglycerol) (EC 3.1.4.46), encoded by bin_6.peg.289 or bin_6.peg.112 or bin_6.peg.698.
- H2O + 2-Acyl-sn-glycero-3-phosphoglycerol dodecanoyl <=> H+ + ddca + Glycerophosphoglycerol in the cytosol. Lysophospholipase L2 (2-acylglycerophosphoglycerol, n-C12:0) (EC 3.1.1.5), encoded by bin_6.peg.1737.
- H2O + 1-Acyl-sn-glycero-3-phosphoglycerol dodecanoyl <=> H+ + ddca + Glycerophosphoglycerol in the cytosol. Lysophospholipase L1 (2-acylglycerophosphoglycerol, n-C12:0) (periplasm) (EC 3.1.1.5), encoded by bin_6.peg.1737.
- H2O + 1-Acyl-sn-glycero-3-phosphoglycerol octadecanoyl <=> H+ + ocdca + Glycerophosphoglycerol in the cytosol. Lysophospholipase L1 (2-acylglycerophosphoglycerol, n-C18:0) (periplasm) (EC 3.1.1.5), encoded by bin_6.peg.1737.
- H2O + 2-Acyl-sn-glycero-3-phosphoglycerol octadecanoyl <=> H+ + ocdca + Glycerophosphoglycerol in the cytosol. Lysophospholipase L2 (2-acylglycerophosphoglycerol, n-C18:0) (EC 3.1.1.5), encoded by bin_6.peg.1737.
- H2O + 1-Acyl-sn-glycero-3-phosphoglycerol tetradec-7-enoyl <=> H+ + Glycerophosphoglycerol + tetradecenoate in the cytosol. Lysophospholipase L1 (2-acylglycerophosphoglycerol, n-C14:1) (periplasm) (EC 3.1.1.5), encoded by bin_6.peg.1737.
- H2O + 2-Acyl-sn-glycero-3-phosphoglycerol tetradecanoyl <=> H+ + Glycerophosphoglycerol + Myristic acid in the cytosol. Lysophospholipase L2 (2-acylglycerophosphoglycerol, n-C14:0) (EC 3.1.1.5), encoded by bin_6.peg.1737.
- H2O + 2-Acyl-sn-glycero-3-phosphoglycerol octadec-11-enoyl <=> H+ + Glycerophosphoglycerol + octadecenoate in the cytosol. Lysophospholipase L2 (2-acylglycerophosphoglycerol, n-C18:1) (EC 3.1.1.5), encoded by bin_6.peg.1737.
- H2O + 1-Acyl-sn-glycero-3-phosphoglycerol tetradecanoyl <=> H+ + Glycerophosphoglycerol + Myristic acid in the cytosol. Lysophospholipase L1 (2-acylglycerophosphoglycerol, n-C14:0) (periplasm) (EC 3.1.1.5), encoded by bin_6.peg.1737.
- H2O + 1-Acyl-sn-glycero-3-phosphoglycerol octadec-11-enoyl <=> H+ + Glycerophosphoglycerol + octadecenoate in the cytosol. Lysophospholipase L1 (2-acylglycerophosphoglycerol, n-C18:1) (periplasm) (EC 3.1.1.5), encoded by bin_6.peg.1737.
- H2O + 2-Acyl-sn-glycero-3-phosphoglycerol hexadec-9-enoyl <=> H+ + Glycerophosphoglycerol + hexadecenoate in the cytosol. Lysophospholipase L2 (2-acylglycerophosphoglycerol, n-C16:1) (EC 3.1.1.5), encoded by bin_6.peg.1737.
- ATP + CoA + hexadecenoate => PPi + AMP + Hexadecenoyl-CoA in the cytosol. fatty-acid--CoA ligase (hexadecenoate), peroxisomal, encoded by bin_6.peg.1760 or bin_6.peg.1444.
- ATP + CoA + octadecenoate => PPi + AMP + Octadecenoyl-CoA in the cytosol. fatty-acid--CoA ligase (octadecenoate), encoded by bin_6.peg.1760 or bin_6.peg.1444.
- => DNA replication in the cytosol. DNA replication, encoded by bin_6.peg.3896 or bin_6.peg.1052 or bin_6.peg.2667 or (bin_6.peg.121 and bin_6.peg.4978 and bin_6.peg.41 and bin_6.peg.457 and bin_6.peg.11 and bin_6.peg.4973 and bin_6.peg.5604 and bin_6.peg.48 and bin_6.peg.10 and bin_6.peg.4975 and bin_6.peg.4263 and bin_6.peg.369 and bin_6.peg.3428).
- H2O + gly-asp-L <=> Glycine + L-Aspartate in the cytosol. aminopeptidase (EC 3.4.13.18), encoded by bin_6.peg.3436 or bin_6.peg.4111 or bin_6.peg.647 or bin_6.peg.63 or bin_6.peg.3898.
- H2O + Gly-Phe <=> Glycine + L-Phenylalanine in the cytosol. Gly-Phe aminopeptidase (EC 3.4.11.2), encoded by bin_6.peg.3436 or bin_6.peg.4111 or bin_6.peg.647 or bin_6.peg.63 or bin_6.peg.3898.
- H2O + L-alanylglycine <=> Glycine + L-Alanine in the cytosol. aminopeptidase (EC 3.4.13.18), encoded by bin_6.peg.3436 or bin_6.peg.4111 or bin_6.peg.647 or bin_6.peg.63 or bin_6.peg.3898.
- H2O + Gly-Tyr <=> Glycine + L-Tyrosine in the cytosol. Gly-Try aminopeptidase (EC 3.4.11.2), encoded by bin_6.peg.3436 or bin_6.peg.4111 or bin_6.peg.647 or bin_6.peg.63 or bin_6.peg.3898.
- H2O + Gly-Gln <=> Glycine + L-Glutamine in the cytosol. aminopeptidase (EC 3.4.13.18), encoded by bin_6.peg.3436 or bin_6.peg.4111 or bin_6.peg.647 or bin_6.peg.63 or bin_6.peg.3898.
- H2O + Gly-Cys <=> Glycine + L-Cysteine in the cytosol. Gly-Cys aminopeptidase (EC 3.4.11.2), encoded by bin_6.peg.3436 or bin_6.peg.4111 or bin_6.peg.647 or bin_6.peg.63 or bin_6.peg.3898.
- H2O + gly-glu-L <=> L-Glutamate + Glycine in the cytosol. methionyl aminopeptidase, encoded by bin_6.peg.3436 or bin_6.peg.4111 or bin_6.peg.647 or bin_6.peg.63 or bin_6.peg.3898.
- ATP + L-Glutamate + 10-Formyltetrahydrofolate => ADP + Phosphate + H+ + 10-Formyl-THF-L-glutamate in the cytosol. 10-Formyltetrahydrofolate:L-glutamate ligase (ADP-forming) (EC 6.3.2.12, 6.3.2.17), encoded by bin_6.peg.3188 and bin_6.peg.3188.
- H2O + ala-L-glu-L <=> L-Glutamate + L-Alanine in the cytosol. methionyl aminopeptidase, encoded by bin_6.peg.3436 or bin_6.peg.4111 or bin_6.peg.647 or bin_6.peg.63 or bin_6.peg.3898.
- H2O + ala-L-Thr-L <=> L-Alanine + L-Threonine in the cytosol. methionyl aminopeptidase, encoded by bin_6.peg.3436 or bin_6.peg.4111 or bin_6.peg.647 or bin_6.peg.63 or bin_6.peg.3898.
- H2O + Ala-Gln <=> L-Alanine + L-Glutamine in the cytosol. aminopeptidase (EC 3.4.13.18), encoded by bin_6.peg.3436 or bin_6.peg.4111 or bin_6.peg.647 or bin_6.peg.63 or bin_6.peg.3898.
- H2O + ala-L-asp-L <=> L-Alanine + L-Aspartate in the cytosol. aminopeptidase (EC 3.4.13.18), encoded by bin_6.peg.3436 or bin_6.peg.4111 or bin_6.peg.647 or bin_6.peg.63 or bin_6.peg.3898.
- H2O + Ala-His <=> L-Alanine + L-Histidine in the cytosol. aminopeptidase (EC 3.4.13.18), encoded by bin_6.peg.3436 or bin_6.peg.4111 or bin_6.peg.647 or bin_6.peg.63 or bin_6.peg.3898.
- H2O + H+ + met-L-ala-L <=> L-Alanine + L-Methionine in the cytosol. methionyl aminopeptidase, encoded by bin_6.peg.3436 or bin_6.peg.4111 or bin_6.peg.647 or bin_6.peg.63 or bin_6.peg.3898.
- H2O + Gly-Met <=> Glycine + L-Methionine in the cytosol. aminopeptidase (EC 3.4.13.18), encoded by bin_6.peg.3436 or bin_6.peg.4111 or bin_6.peg.647 or bin_6.peg.63 or bin_6.peg.3898.
- H2O + Gly-Leu <=> Glycine + L-Leucine in the cytosol. Gly-Leu aminopeptidase (EC 3.4.11.2), encoded by bin_6.peg.3436 or bin_6.peg.4111 or bin_6.peg.647 or bin_6.peg.63 or bin_6.peg.3898.
- H2O + gly-asn-L <=> Glycine + L-Asparagine in the cytosol. methionyl aminopeptidase, encoded by bin_6.peg.3436 or bin_6.peg.4111 or bin_6.peg.647 or bin_6.peg.63 or bin_6.peg.3898.
- H2O + ATP + GTP + Sulfate => Phosphate + PPi + GDP + H+ + APS in the cytosol. Sulfate adenyltransferase, encoded by bin_6.peg.5327 and bin_6.peg.5326.
- APS + trdrd => AMP + H+ + Sulfite + trdox in the cytosol. AMP,sulfite:thioredoxin-disulfide oxidoreductase(adenosine-5'-phosphosulfate-forming) (EC 1.8.4.10), encoded by bin_6.peg.782.
- 3-phosphoadenylylsulfate + glutaredoxin (reduced) <=> Adenosine 3-5-bisphosphate + H+ + Sulfite + glutaredoxin (oxidized) in the cytosol. phosphoadenylyl-sulfate reductase (glutaredoxin) (EC 1.8.4.8), encoded by bin_6.peg.5288.
- H2O + Adenosine 3-5-bisphosphate => Phosphate + AMP in the cytosol. Adenosine 3',5'-bisphosphate 3'-phosphohydrolase (EC 3.1.3.7), encoded by bin_6.peg.4032.
- UDP + glutaredoxin (reduced) <=> H2O + dUDP + glutaredoxin (oxidized) in the cytosol. ribonucleoside-diphosphate reductase (UDP) (glutaredoxin), encoded by bin_6.peg.5288.
- GDP + glutaredoxin (reduced) <=> H2O + dGDP + glutaredoxin (oxidized) in the cytosol. ribonucleoside-diphosphate reductase (GDP) (glutaredoxin), encoded by bin_6.peg.5288.
- H2O + trdox + Peptide-L-methionine <=> trdrd + Peptide-L-methionine (R)-S-oxide in the cytosol. peptide-methionine:thioredoxin-disulfide S-oxidoreductase (EC 1.8.4.12), encoded by bin_6.peg.3398 or bin_6.peg.2316 or bin_6.peg.1434 or bin_6.peg.4193.
- H2S2O3 + O-Acetyl-L-serine + trdrd => Acetate + H+ + Sulfite + L-Cysteine + trdox in the cytosol. O3-acetyl-L-serine:thiosulfate 2-amino-2-carboxyethyltransferase (reducing, L-cysteine-forming) (EC 2.5.1.47, 2.5.1.49), encoded by bin_6.peg.493.
- FADH2 + Ubiquinone-8 => FAD + H+ + Ubiquinol-8 in the cytosol. succinate dehyrdogenase, encoded by bin_6.peg.5628.
- H+ + Myristoyl-ACP + 1-tetradecanoyl-sn-glycerol 3-phosphate => ACP + 1,2-ditetradecanoyl-sn-glycerol 3-phosphate in the cytosol. 1-tetradecanoyl-sn-glycerol 3-phosphate O-acyltransferase (n-C14:0) (EC 2.3.1.51), encoded by bin_6.peg.5184 or bin_6.peg.2554.
- CTP + 1,2-ditetradecanoyl-sn-glycerol 3-phosphate => PPi + H+ + CDP-1,2-ditetradecanoylglycerol in the cytosol. CDP-diacylglycerol synthetase (n-C14:0) (EC 2.7.7.41), encoded by bin_6.peg.451.
- CTP + 1,2-diisohexadecanoyl-sn-glycerol 3-phosphate => PPi + H+ + CDP-1,2-diisohexadecanoylglycerol in the cytosol. isohexadecanoyl-phosphatidate cytidylyltransferase (EC 2.7.7.41), encoded by bin_6.peg.451.
- 12-methyl-3-hydroxy-tetra-decanoyl-ACP <=> H2O + 12-methyl-trans-tetra-dec-2-enoyl-ACP in the cytosol. 12-methyl-3-hydroxy-tetra-decanoyl-ACP hydro-lyase (EC 4.2.1.0), encoded by bin_6.peg.3482 or bin_6.peg.2610.
- NADH + H+ + 12-methyl-trans-tetra-dec-2-enoyl-ACP => NAD + 12-methyl-tetra-decanoyl-ACP in the cytosol. 12-methyl-trans-tetra-dec-2-enoyl-ACP:NAD+ oxidoreductase (A-specific) (EC 1.3.1.0), encoded by bin_6.peg.2467.
- H2O + LACT <=> D-Glucose + Galactose in the cytosol. Lactose galactohydrolase (EC 3.2.1.108, 3.2.1.23), encoded by bin_6.peg.2198 or bin_6.peg.2039 or bin_6.peg.440 or bin_6.peg.2422 or bin_6.peg.4167.
- H2O + Maltopentaose <=> D-Glucose + Maltotetraose in the cytosol. Maltodextrin glucosidase (maltopentaose), encoded by bin_6.peg.4380 or bin_6.peg.4346.
- H2O + Maltohexaose <=> D-Glucose + Maltopentaose in the cytosol. Maltodextrin glucosidase (maltohexaose), encoded by bin_6.peg.4380 or bin_6.peg.4346.
- D-Glucose <=> D-Fructose in the cytosol. D-glucose aldose-ketose-isomerase (EC 5.3.1.5), encoded by bin_6.peg.2540.
- ATP + D-Fructose => ADP + H+ + D-fructose-6-phosphate in the cytosol. ATP:D-fructose 6-phosphotransferase (EC 2.7.1.1, 2.7.1.4), encoded by bin_6.peg.2643.
- D-mannose-6-phosphate <=> D-fructose-6-phosphate in the cytosol. D-mannose-6-phosphate aldose-ketose-isomerase (EC 5.3.1.8), encoded by bin_6.peg.3870 or bin_6.peg.2325.
- D-glucose-6-phosphate <=> D-fructose-6-phosphate in the cytosol. D-glucose-6-phosphate aldose-ketose-isomerase (EC 5.3.1.9), encoded by bin_6.peg.62.
- Phosphate + Maltopentaose <=> Glucose-1-phosphate + Maltotetraose in the cytosol. Maltodextrin phosphorylase (maltopentaose), encoded by bin_6.peg.1018.
- Phosphate + Glycogen <=> Glucose-1-phosphate + glycogen(n-1) in the cytosol. 1,4-alpha-glucan-branching enzyme, encoded by bin_6.peg.1018.
- Phosphate + Maltohexaose <=> Glucose-1-phosphate + Maltopentaose in the cytosol. Maltodextrin phosphorylase (maltohexaose), encoded by bin_6.peg.1018.
- ADPglucose + glycogen(n-1) <=> ADP + Glycogen in the cytosol. glycogen synthase (ADPGlc) (EC 2.4.1.21), encoded by bin_6.peg.1015.
- 8-methyl-3-hydroxy-decanoyl-ACP <=> H2O + 8-methyl-trans-dec-2-enoyl-ACP in the cytosol. 8-methyl-3-hydroxy-decanoyl-ACP hydro-lyase (EC 4.2.1.0), encoded by bin_6.peg.3482 or bin_6.peg.2610.
- NADH + H+ + 8-methyl-trans-dec-2-enoyl-ACP => NAD + 8-methyl-decanoyl-ACP in the cytosol. 8-methyl-trans-dec-2-enoyl-ACP:NAD+ oxidoreductase (A-specific) (EC 1.3.1.0), encoded by bin_6.peg.2467.
- S-Adenosyl-L-methionine + Tetrahydropteroyltri-L-glutamate => S-Adenosyl-homocysteine + H+ + 5-Methyltetrahydropteroyltri-L-glutamate in the cytosol. Methyltransferase (EC 2.1.1.-), encoded by bin_6.peg.1890.